A KEGG organism pathway
Organism: Bacillus spizizenii TU-B-10 (Prokaryotes > Bacteria > Bacilli > Bacillus)
Genes are placed on KEGG's reference pathway by orthology. The organism may not use every step.

[Genes]
* GYO_0162: preprotein translocase, SecY subunit [K03076]
* secE (GYO_0127): preprotein translocase, SecE subunit [K03073]
* secG (GYO_3680): putative protein-export membrane protein SecG [K03075]
* secDF (GYO_3005): SecDF protein [K12257]
* yajC (GYO_3010): preprotein translocase, YajC subunit [K03210]
* GYO_2634: membrane protein OxaA 2 [K03217]
* GYO_4519: membrane protein oxaA 1 [K03217]
* secA (GYO_3872): Preprotein translocase subunit secA [K03070; EC 7.4.2.8]
* ffh (GYO_1948): signal recognition particle protein [K03106; EC 3.6.5.4]
* ftsY (GYO_1945): signal recognition particle-docking protein FtsY [K03110]
* tatAd (GYO_0464): Sec-independent protein translocase protein TatAd [K03116]
* tatAy (GYO_0862): Sec-independent protein translocase protein TatAy [K03116]
* tatCd (GYO_0465): Sec-independent protein translocase protein TatCd [K03118]
* tatCy (GYO_0863): twin arginine-targeting protein translocase TatCy [K03118]
* GYO_1352: signal peptidase I [K03100; EC 3.4.21.89]
* GYO_1777: signal peptidase I [K03100; EC 3.4.21.89]
* GYO_2564: signal peptidase I [K03100; EC 3.4.21.89]
* lspA (GYO_1894): signal peptidase II [K03101; EC 3.4.23.36]
* GYO_2723: signal peptidase I [K13280; EC 3.4.21.89]

The pathway described above: Protein export - Bacillus spizizenii TU-B-10
KEGG pathway bst03060
Class: Genetic Information Processing > Folding, sorting and degradation
